Cardiolipin Biosynthesis CL(20:2(11Z,14Z)/16:1(9Z)/20:5(5Z,8Z,11Z,14Z,17Z)/16:1(9Z)) (PW623605)

Organism: Bos taurus
Category: Metabolic
Propagated by homology from PW520308

Description
Cardiolipin (CL) is an important component of the inner mitochondrial membrane where it constitutes about 20% of the total lipid composition. It is essential for the optimal function of numerous enzymes that are involved in mitochondrial energy metabolism (Wikipedia). Cardiolipin biosynthesis occurs mainly in the mitochondria, but there also exists an alternative synthesis route for CDP-diacylglycerol that takes place in the endoplasmic reticulum. This second route may supplement this pathway. All membrane-localized enzymes are coloured dark green in the image. First, dihydroxyacetone phosphate (or glycerone phosphate) from glycolysis is used by the cytosolic enzyme glycerol-3-phosphate dehydrogenase [NAD(+)] to synthesize sn-glycerol 3-phosphate. Second, the mitochondrial outer membrane enzyme glycerol-3-phosphate acyltransferase esterifies an acyl-group to the sn-1 position of sn-glycerol 3-phosphate to form 1-acyl-sn-glycerol 3-phosphate (lysophosphatidic acid or LPA). Third, the enzyme 1-acyl-sn-glycerol-3-phosphate acyltransferase converts LPA into phosphatidic acid (PA or 1,2-diacyl-sn-glycerol 3-phosphate) by esterifying an acyl-group to the sn-2 position of the glycerol backbone. PA is then transferred to the inner mitochondrial membrane to continue cardiolipin synthesis. Fourth, magnesium-dependent phosphatidate cytidylyltransferase catalyzes the conversion of PA into CDP-diacylglycerol. Fifth, CDP-diacylglycerol--glycerol-3-phosphate 3-phosphatidyltransferase synthesizes phosphatidylglycerophosphate (PGP). Sixth, phosphatidylglycerophosphatase and protein-tyrosine phosphatase dephosphorylates PGP to form phosphatidylglycerol (PG). Last, cardiolipin synthase catalyzes the synthesis of cardiolipin by transferring a phosphatidyl group from a second CDP-diacylglycerol to PG. It requires a divalent metal cation cofactor.

Proteins
Glycerol-3-phosphate dehydrogenase [NAD(+)], cytoplasmic (GPD1, Q5EA88); Glycerol-3-phosphate dehydrogenase [NAD(+)], cytoplasmic (GPD1, Q2HJE6); Phosphatidate cytidylyltransferase 2 (CDS2, A0JNC1); CDP-diacylglycerol--glycerol-3-phosphate 3-phosphatidyltransferase, mitochondrial (PGS1, Q2KJ28); Glycerol-3-phosphate acyltransferase; 1-Acyl-sn-glycerol-3-phosphate acyltransferase epsilon; Phosphatidylglycerophosphatase and protein-tyrosine phosphatase 1; Cardiolipin synthase

Genes in the diagram
GPAM, AGPAT4, PTPMT1, CRLS1

Metabolites
Coenzyme A; Cytidine monophosphate; Cytidine triphosphate; Dihydroxyacetone phosphate; Eicosadienoyl-CoA; Glycerol 3-phosphate; Hydrogen Ion; LysoPA(20:2(11Z,14Z)/0:0); NAD; NADH; PA(20:2(11Z,14Z)/16:1(9Z)); Palmitoleyl-CoA; PG(16:0/16:0); Phosphate; Pyrophosphate; Water

Reactions among these elements
1. Dihydroxyacetone phosphate + NADH => Glycerol 3-phosphate + NAD; catalyst: Glycerol-3-phosphate dehydrogenase [NAD(+)], cytoplasmic (GPD1)
2. Eicosadienoyl-CoA + Glycerol 3-phosphate => Coenzyme A + LysoPA(20:2(11Z,14Z)/0:0); catalyst: Glycerol-3-phosphate acyltransferase (GNPAT)